# beta-Alanine metabolism - Methanosarcina mazei S-6
KEGG pathway mmj00410
Organism: Methanosarcina mazei S-6 (Prokaryotes > Archaea > Methanobacteriota > Methanosarcina)
Projected from a reference pathway through KEGG orthologs, so not all of it need apply to this organism.
Class: Metabolism > Metabolism of other amino acids

Reactions:
  beta-Alanine <=> 3-Oxopropanoate. beta-Alanine + 2-Oxoglutarate <=> 3-Oxopropanoate + L-Glutamate (R00908, EC 2.6.1.19). Catalysed by 4-aminobutyrate aminotransferase: MSMAS_1281.
  beta-Alanine => D-4'-Phosphopantothenate. ATP + (R)-4-Phosphopantoate + beta-Alanine <=> AMP + Diphosphate + D-4'-Phosphopantothenate (R09379, EC 6.3.2.36). Catalysed by 4-phosphopantoate---beta-alanine ligase: MSMAS_2413.
  L-Aspartate => beta-Alanine. L-Aspartate <=> beta-Alanine + CO2 (R00489, EC 4.1.1.11). Catalysed by tyrosine decarboxylase / aspartate 1-decarboxylase: MSMAS_3345.
